One subsystem of GCF_964248735.1 (pascalaldo/bigg_models_data), a genome-scale metabolic model of an organism or community that the file does not name: 3 reactions and 2 genes.
The model file names no subsystems; reactions are grouped by the subsystem or pathway that their identifiers have in BiGG, VMH, KEGG or MetaCyc, so a group may be only a fragment of its pathway.

1. Adenylate kinase (d form)
   DAMP + DATP <=> 2 DADP  (cytosol)
   Genes: CLOINNGCF_964248735_17200
   MetaNetX MNXR95454

2. ADPglucose diphosphatase, EC 3.6.1.13, 3.6.1.21, 3.6.1.9
   ADPglucose + H2O => AMP + D-Glucose 1-phosphate + 2 H+  (cytosol)
   KEGG R00951; MetaNetX MNXR95478

3. Nucleoside-diphosphate kinase (ATP dIDP), EC 2.7.4.6
   ATP + DIDP; 2'-deoxyinosine-5'-diphosphate(3-) <=> ADP + DITP(4-)  (cytosol)
   Genes: CLOINNGCF_964248735_01595
   Rhea 30939, 30940; KEGG R03530; MetaNetX MNXR101934

Genes: CLOINNGCF_964248735_17200, CLOINNGCF_964248735_01595

Subsystem: Nucleotides